BPE_RA1 (Devlin-Moyer/macaw): Pentose and glucuronate interconversions
Organism: an organism or community that the file does not name
3 reactions and 17 genes.

1. 2,5-dioxopentanoate:NADP+ 5-oxidoreductase, EC 1.2.1.3, 1.2.1.26
   H2O + NADP+ + 2,5-Dioxopentanoate <-> NADPH + 2-Oxoglutarate + H+  (system)
   Genes: BP0465 or BP0207 or BP0360 or BP0919

2. UDP-glucose:NAD+ 6-oxidoreductase, EC 1.1.1.22
   H2O + 2 NAD+ + UDP-glucose <-> 2 NADH + 2 H+ + UDP-glucuronate  (system)
   Genes: BP3728

3. 2-Dehydro-3-deoxy-D-gluconate:NAD+ 5-oxidoreductase, EC 1.1.1.125, 1.1.1.127
   NAD+ + 2-Dehydro-3-deoxy-D-gluconate <-> NADH + H+ + (4S)-4,6-Dihydroxy-2,5-dioxohexanoate  (system)
   Genes: BP2554 or BP2854 or BP1785 or BP2841 or BP1672 or BP1668 or BP0859 or BP1923 or BP0229 or BP1163 or BP0464 or BP2454